Pathway: Metabolic pathways - Mycolicibacterium helvum (part 10 of 10)
KEGG pathway mhev01100
Organism: Mycolicibacterium helvum (Prokaryotes > Bacteria > Actinomycetota > Mycolicibacterium)
Derived from the reference map by orthology, which does not show that the pathway is active here.

## Other genes on the map
  MHEL_27070: D-alanyl-D-alanine carboxypeptidase/D-alanyl-D-alanine-endopeptidase [K07259; EC 3.4.16.4, 3.4.21.-]
  MHEL_23460: D-alanyl-D-alanine carboxypeptidase [K07260; EC 3.4.17.14]
  aftA (MHEL_24720): arabinofuranosyltransferase AftA [K13686; EC 2.4.2.46]
  MHEL_24400: membrane protein [K13687; EC 2.4.2.-]
  MHEL_13210: fatty acid desaturase [K22769; EC 1.14.19.-]
  MHEL_20510: fatty acid desaturase [K22769; EC 1.14.19.-]
  MHEL_36720: stearoyl-CoA 9-desaturase [K22769; EC 1.14.19.-]
  MHEL_20520: oxidoreductase [K22770]
  MHEL_36710: stearoyl-CoA 9-desaturase [K22770]
  MHEL_05310: hypothetical protein [K24843]
  ctaF (MHEL_58840): cytochrome c oxidase polypeptide 4 [K27109; EC 7.1.1.9]
  MHEL_36180: hypothetical protein [K27775]

## Modules complete in this genome
  Valine/isoleucine biosynthesis, pyruvate => valine / 2-oxobutanoate => isoleucine (M00019)
  Serine biosynthesis, glycerate-3P => serine (M00020)
  Cysteine biosynthesis, serine => cysteine (M00021)
  Shikimate pathway, phosphoenolpyruvate + erythrose-4P => chorismate (M00022)
  GABA (gamma-Aminobutyrate) shunt (M00027)
  C10-C20 isoprenoid biosynthesis, bacteria (M00364)
  C10-C20 isoprenoid biosynthesis, archaea (M00365)
  Histidine biosynthesis, PRPP => histidine (M00026)
  Ornithine biosynthesis, glutamate => ornithine (M00028)
  De novo purine biosynthesis, PRPP + glutamine => IMP (M00048)
  Adenine ribonucleotide biosynthesis, IMP => ADP,ATP (M00049)
  Guanine ribonucleotide biosynthesis, IMP => GDP,GTP (M00050)
  Pyrimidine ribonucleotide biosynthesis, UMP => UDP/UTP,CDP/CTP (M00052)
  Deoxyribonucleotide biosynthesis, ADP/GDP/CDP/UDP => dATP/dGTP/dCTP/dUTP (M00053)
  beta-Oxidation, acyl-CoA synthesis (M00086)
  Cysteine biosynthesis, homocysteine + serine => cysteine (M00338)
  NADH:quinone oxidoreductase, prokaryotes (M00144)
  Succinate dehydrogenase, prokaryotes (M00149)
  Citrate cycle, first carbon oxidation, oxaloacetate => 2-oxoglutarate (M00010)
  Citrate cycle, second carbon oxidation, 2-oxoglutarate => oxaloacetate (M00011)
  Glycolysis, core module involving three-carbon compounds (M00002)
  Gluconeogenesis, oxaloacetate => fructose-6P (M00003)
  Pentose phosphate pathway (Pentose phosphate cycle) (M00004)
  PRPP biosynthesis, ribose-5P => PRPP (M00005)
  Pentose phosphate pathway, oxidative phase, glucose-6P => ribulose-5P (M00006)
  Glycolysis (Embden-Meyerhof pathway), glucose => pyruvate (M00001)
  NAD biosynthesis, aspartate => quinolinate => NAD (M00115)
  Pantothenate biosynthesis, valine/L-aspartate => pantothenate (M00119)
  Pentose phosphate pathway, non-oxidative phase, fructose-6P => ribose-5P (M00007)
  Citrate cycle (TCA cycle, Krebs cycle) (M00009)
  Proline biosynthesis, glutamate => proline (M00015)
  Lysine biosynthesis, succinyl-DAP pathway, aspartate => lysine (M00016)
  Threonine biosynthesis, aspartate => homoserine => threonine (M00018)
  Coenzyme A biosynthesis, pantothenate => CoA (M00120)
  Cobalamin biosynthesis, cobyrinate a,c-diamide => cobalamin (M00122)
  Biotin biosynthesis, pimeloyl-ACP/CoA => biotin (M00123)
  C5 isoprenoid biosynthesis, non-mevalonate pathway (M00096)
  Lycopene biosynthesis, geranylgeranyl-PP => lycopene (M00097)
  Acylglycerol degradation (M00098)
  Propanoyl-CoA metabolism, propanoyl-CoA => succinyl-CoA (M00741)
  Assimilatory sulfate reduction, sulfate => H2S (M00176)
  Trans-cinnamate degradation, trans-cinnamate => acetyl-CoA (M00545)
  Cytochrome bc1 complex respiratory unit (M00151)
  Cytochrome c oxidase, prokaryotes (M00155)
  UDP-Glc biosynthesis, Glc => UDP-Glc (M00549)
  Glycine cleavage system (M00621)
  Isoleucine biosynthesis, threonine => 2-oxobutanoate => isoleucine (M00570)
  F-type ATPase, prokaryotes and chloroplasts (M00157)
  Phosphate acetyltransferase-acetate kinase pathway, acetyl-CoA => acetate (M00579)
  Leucine biosynthesis, 2-oxoisovalerate => 2-oxoisocaproate (M00432)
  Fatty acid biosynthesis, initiation (M00082)
  Fatty acid biosynthesis, elongation (M00083)
  Pyruvate oxidation, pyruvate => acetyl-CoA (M00307)
  beta-Oxidation (M00087)
  Phosphatidylethanolamine (PE) biosynthesis, PA => PS => PE (M00093)
  Arginine biosynthesis, ornithine => arginine (M00844)
  Siroheme biosynthesis, glutamyl-tRNA => siroheme (M00846)
  dTDP-L-Rha biosynthesis, Glc-1P => dTDP-L-Rha (M00793)
  Glycogen biosynthesis, glucose-1P => glycogen/starch (M00854)
  Lipoic acid biosynthesis, plants and bacteria, octanoyl-ACP => dihydrolipoyl-E2/H (M00881)
  Pyrimidine deoxyribonucleotide biosynthesis, UDP => dTTP (M00938)
  Proline degradation, proline => glutamate (M00970)
  Proline metabolism (M00972)
  Heme biosynthesis, bacteria, glutamyl-tRNA => coproporphyrin III => heme (M00926)
  UDP-GlcNAc biosynthesis, prokaryotes, Fru-6P => UDP-GlcNAc (M00909)
  Adenine ribonucleotide degradation, AMP => Urate (M00958)
  Pyridoxal phosphate biosynthesis, R5P + glyceraldehyde-3P + glutamine => pyridoxal-P (M00916)
  UDP-MurNAc biosynthesis, Fru-6P => UDP-MurNAc (M00995)
  GDP-L-Fuc biosynthesis, GDP-Man => GDP-L-Fuc (M01016)
  Ergothioneine biosynthesis, bacteria, histidine => ergothioneine (M01062)
  Ornithine-ammonia cycle (M00978)
  Galactofuranan biosynthesis, decaprenyl phosphate + UDP-GlcNAc (+ dTDP-Rha/UDP-Galf) => GL-5 (M00888)
  Mycolic acid biosynthesis, meromycolic acid + alpha-carboxyacyl-CoA + trehalose => TMM => TDM/mAGP/GMM (M00887)
  UDP-Galf biosynthesis, UDP-Glc => UDP-Galf (M01004)
  Methylcitrate cycle (M00982)
  GDP-Man biosynthesis, Fru-6P => GDP-Man (M01000)

## Related pathways
  Glycolysis / Gluconeogenesis; Citrate cycle (TCA cycle); Pentose phosphate pathway; Pentose and glucuronate interconversions; Fructose and mannose metabolism; Galactose metabolism; Ascorbate and aldarate metabolism; Fatty acid biosynthesis; Fatty acid degradation; Steroid biosynthesis; Secondary bile acid biosynthesis; Ubiquinone and other terpenoid-quinone biosynthesis; Oxidative phosphorylation; Arginine biosynthesis; Purine metabolism; Pyrimidine metabolism; Alanine, aspartate and glutamate metabolism; Glycine, serine and threonine metabolism; Monobactam biosynthesis; Cysteine and methionine metabolism; Valine, leucine and isoleucine degradation; Valine, leucine and isoleucine biosynthesis; Lysine biosynthesis; Lysine degradation; Arginine and proline metabolism; Carbapenem biosynthesis; Histidine metabolism; Tyrosine metabolism; Phenylalanine metabolism; Chlorocyclohexane and chlorobenzene degradation; Benzoate degradation; Fluorobenzoate degradation; Tryptophan metabolism; Phenylalanine, tyrosine and tryptophan biosynthesis; Novobiocin biosynthesis; Phenazine biosynthesis; beta-Alanine metabolism; Taurine and hypotaurine metabolism; Selenocompound metabolism; Cyanoamino acid metabolism; D-Amino acid metabolism; Glutathione metabolism; Starch and sucrose metabolism; Other types of O-glycan biosynthesis; Mannose type O-glycan biosynthesis; Amino sugar and nucleotide sugar metabolism; Streptomycin biosynthesis; Polyketide sugar unit biosynthesis; Acarbose and validamycin biosynthesis; O-Antigen nucleotide sugar biosynthesis; O-Antigen repeat unit biosynthesis; Exopolysaccharide biosynthesis; Peptidoglycan biosynthesis; Teichoic acid biosynthesis; Glycerolipid metabolism; Inositol phosphate metabolism; Glycerophospholipid metabolism; alpha-Linolenic acid metabolism; Sphingolipid metabolism; Pyruvate metabolism; Dioxin degradation; Xylene degradation; Toluene degradation; Chloroalkane and chloroalkene degradation; Naphthalene degradation; Aminobenzoate degradation; Glyoxylate and dicarboxylate metabolism; Nitrotoluene degradation; Propanoate metabolism; Styrene degradation; Butanoate metabolism; C5-Branched dibasic acid metabolism; One carbon pool by folate; Methane metabolism; Thiamine metabolism; Riboflavin metabolism; Vitamin B6 metabolism; Nicotinate and nicotinamide metabolism; Pantothenate and CoA biosynthesis; Biotin metabolism; Lipoic acid metabolism; Folate biosynthesis; Atrazine degradation; Porphyrin metabolism; Terpenoid backbone biosynthesis; Limonene degradation; Carotenoid biosynthesis; Pinene, camphor and geraniol degradation; Nitrogen metabolism; Sulfur metabolism; Caprolactam degradation; Steroid degradation; Biosynthesis of unsaturated fatty acids; Biosynthesis of siderophore group nonribosomal peptides; Biosynthesis of enediyne antibiotics
